One subsystem of filtered-Reactions.tbl (DriesClose/Validation-PaRMMoSaHN), a genome-scale metabolic model of an organism or community that the file does not name: 8 reactions and 6 genes.

1. Acetyl-CoA:acetyl-CoA C-acetyltransferase, EC 2.3.1.16, 2.3.1.9
   2 Acetyl-CoA <=> CoA + Acetoacetyl-CoA  (cytosol)
   Genes: KDHFCO_04870

2. acetyl-CoA:acetoacetyl-CoA C-acetyltransferase (thioester-hydrolysing, carboxymethyl-forming), EC 2.3.3.10, 4.1.3.5
   H2O + Acetyl-CoA + Acetoacetyl-CoA => H+ + CoA + HMG-CoA  (cytosol)
   Genes: KDHFCO_04865

3. (R)-Mevalonate:NADP+ oxidoreductase (CoA acylating), EC 1.1.1.34
   2 H+ + 2 NADPH + HMG-CoA => 2 NADP + CoA + Mevalonic acid  (cytosol)
   Genes: KDHFCO_04875

4. ATP:(R)-mevalonate 5-phosphotransferase, EC 2.7.1.36
   ATP + Mevalonic acid => H+ + ADP + 5-phosphomevalonate  (cytosol)
   Genes: KDHFCO_02220

5. ATP:(R)-5-diphosphomevalonate carboxy-lyase (adding ATP; isopentenyl-diphosphate-forming), EC 4.1.1.33
   ATP + 5-diphosphomevalonate => Phosphate + CO2 + ADP + Isopentenyldiphosphate  (cytosol)
   Genes: KDHFCO_02225

6. Isopentenyl-diphosphate delta3-delta2-isomerase, EC 5.3.3.2
   Isopentenyldiphosphate <=> DMAPP  (cytosol)
   Genes: KDHFCO_02235

7. butanoyl-CoA:acetyl-CoA C-butanoyltransferase, EC 2.3.1.9, 2.3.1.16
   Acetyl-CoA + Butyryl-CoA <=> CoA + 3-Oxohexanoyl-CoA  (cytosol)
   Genes: KDHFCO_04870

8. Isopentenyl phosphate isomerase, EC 5.3.3.2
   Isopentenyl phosphate <=> DMAP  (cytosol)
   Genes: KDHFCO_02235

Genes: KDHFCO_04870, KDHFCO_02225, KDHFCO_02235, KDHFCO_04865, KDHFCO_04875, KDHFCO_02220

Subsystem: mevalonate pathway I